recon2 (ImNotaGit/MTA): Transport, endoplasmic reticular
Organism: Homo sapiens
161 reactions and 12 genes.

1. 11-deoxycortisol intracellular transport (11DOCRTSLtr)
   11-deoxycortisol [cytosol] ⇌ 11-deoxycortisol [endoplasmic reticulum]
   Note: unknown mechanism NJ

2. 11-deoxycorticosterone intracellular transport (11DOCRTSTRNtr)
   11-deoxycorticosterone [cytosol] ⇌ 11-deoxycorticosterone [endoplasmic reticulum]
   Note: unknown mechanism NJ

3. 4-methylpentanal transport (ER) (4MPTNLtr)
   4-methylpentanal [cytosol] ⇌ 4-methylpentanal [endoplasmic reticulum]
   Evidence: PMID 8428987

4. glucuronidated compound transport (5ADTSTSTERONEGLCtr)
   5alpha-Dihydrotestosterone glucuronide [cytosol] ⇌ 5alpha-Dihydrotestosterone glucuronide [endoplasmic reticulum]
   Note: unknown mechanism, however glucuronidated metabolites need to get out of the cell NJ

5. 5 alpha dihydrotesterone intracellular transport (5ADTSTSTERONEtr)
   17beta-hydroxy-5alpha-androstan-3-one [endoplasmic reticulum] ⇌ 17beta-hydroxy-5alpha-androstan-3-one [cytosol]
   Evidence: PMID 12770731
   Note: specific mechanism not known, proton dependence for trans-mit transport has been suggested, however directionality and stoichiometry has not yet been elucidated. see PMID: 12770731 and others NJ

6. hydroxylated testosterone transport (6HTSTSTERONEtr)
   6 beta hydroxy testosterone [cytosol] ⇌ 6 beta hydroxy testosterone [endoplasmic reticulum]
   Note: unknown mechanism, inactivated testosterone transport to get out of cell NJ

7. cholesterol precursor intracellular transport (7DHCHSTEROLtr)
   cholesta-5,7-dien-3beta-ol [endoplasmic reticulum] ⇌ cholesta-5,7-dien-3beta-ol [cytosol]
   Evidence: PMID 12770731
   Note: specific mechanism not known, proton dependence for trans-mit transport has been suggested, however directionality and stoichiometry has not yet been elucidated. see PMID: 12770731 and others NJ

8. acetaldehyde reversible transport (ER) (ACALDtr)
   acetaldehyde [endoplasmic reticulum] ⇌ acetaldehyde [cytosol]
   Evidence: PMID 9028626

9. acetyl-coa transport (ACCOAtr)
   Acetyl-CoA [cytosol] ⇌ Acetyl-CoA [endoplasmic reticulum]
   Genes: SLC33A1
   Evidence: PMID 12739170
   Note: transport between cytosol and Golgi/ER presumed presumed facilitated transport, but unknown co-substrates, see PMID: 12739170, Hirabayashi et al NJ changed name from ACCOArt to ACCOAtr for consistency - NCD

10. glucuronidated compound transport (AHANDROSTANGLCtr)
   3alpha-hydroxy-5beta-androstan-17-one 3-glucosiduronic acid [cytosol] ⇌ 3alpha-hydroxy-5beta-androstan-17-one 3-glucosiduronic acid [endoplasmic reticulum]
   Note: unknown mechanism, however glucuronidated metabolites need to get out of the cell NJ

11. S-Adenosyl-L-homocysteine intracellular diffusion (AHCYStr)
   S-Adenosyl-L-homocysteine [cytosol] ⇌ S-Adenosyl-L-homocysteine [endoplasmic reticulum]

12. S-Adenosyl-L-methionine intracellular diffusion (AMETr)
   S-Adenosyl-L-methionine [cytosol] ⇌ S-Adenosyl-L-methionine [endoplasmic reticulum]

13. AMP transporter, endoplasmic reticulum (AMPtr)
   AMP [cytosol] ⇌ AMP [endoplasmic reticulum]

14. glucuronidated compound transport (ER) (ANDRSTRNGLCtr)
   androsterone 3-glucosiduronic acid [cytosol] ⇌ androsterone 3-glucosiduronic acid [endoplasmic reticulum]

15. androsterone intracellular transport (ANDRSTRNtr)
   androsterone [endoplasmic reticulum] ⇌ androsterone [cytosol]
   Evidence: PMID 12770731
   Note: specific mechanism not known, proton dependence for trans-mit transport has been suggested, however directionality and stoichiometry has not yet been elucidated. see PMID: 12770731 and others NJ

16. intracellular transport (ARACHDtr)
   arachidonate [cytosol] ⇌ arachidonate [endoplasmic reticulum]
   Note: unknown mechanism, presumed diffusion NJ

17. Utilized transport (r2507)
   arachidonate [cytosol] + L-Carnitine [endoplasmic reticulum] ⇌ L-Carnitine [cytosol] + arachidonate [endoplasmic reticulum]
   Evidence: PMID 17466261

18. Active transport (r0002)
   L-Carnitine [cytosol] ⇌ L-Carnitine [endoplasmic reticulum]
   Evidence: PMID 10460205, 1296165, 16288981, 17466261, 2199597, 6219439, 6361812, 8353366

19. Mitochondrial Carrier (MC) TCDB:2.A.29.8.3 (r0995)
   L-Carnitine [cytosol] + O-acetylcarnitine [endoplasmic reticulum] ⇌ O-acetylcarnitine [cytosol] + L-Carnitine [endoplasmic reticulum]
   Evidence: PMID 14598172, 1735445, 18406340, 1988962, 2351134, 2355017, 6361812, 7892212, 8132483

20. Facilitated diffusion (r0998)
   L-Carnitine [cytosol] + L-palmitoylcarnitine [endoplasmic reticulum] ⇌ L-palmitoylcarnitine [cytosol] + L-Carnitine [endoplasmic reticulum]
   Evidence: PMID 14598172, 1735445, 18406340, 1988962, 2351134, 2355017, 6361812, 7892212, 8132483

21. Utilized transport (r2508)
   L-Carnitine [endoplasmic reticulum] + Hexadecanoate (n-C16:0) [cytosol] ⇌ L-Carnitine [cytosol] + Hexadecanoate (n-C16:0) [endoplasmic reticulum]
   Evidence: PMID 17466261

22. Facilitated diffusion (r1000)
   L-Carnitine [cytosol] + palmitoleoyl-Carnitine [endoplasmic reticulum] → L-Carnitine [endoplasmic reticulum] + palmitoleoyl-Carnitine [cytosol]
   Evidence: PMID 14598172, 1735445, 18406340, 1988962, 2351134, 2355017, 6361812, 7892212, 8132483 Closed in the default model.

23. Utilized transport (r2509)
   L-Carnitine [endoplasmic reticulum] + octadecenoate (n-C18:1) [cytosol] ⇌ L-Carnitine [cytosol] + octadecenoate (n-C18:1) [endoplasmic reticulum]
   Evidence: PMID 17466261

24. Facilitated diffusion (r1002)
   L-Carnitine [cytosol] + linoleic-Carnitine [endoplasmic reticulum] → L-Carnitine [endoplasmic reticulum] + linoleic-Carnitine [cytosol]
   Evidence: PMID 14598172, 1735445, 18406340, 1988962, 2351134, 2355017, 6361812, 7892212, 8132483 Closed in the default model.

25. Utilized transport (r2510)
   L-Carnitine [endoplasmic reticulum] + stearidonic acid C18:4, n-3 [cytosol] ⇌ L-Carnitine [cytosol] + stearidonic acid C18:4, n-3 [endoplasmic reticulum]
   Evidence: PMID 17466261

26. Facilitated diffusion (r1004)
   L-Carnitine [cytosol] + Malonyl-Carnitin [endoplasmic reticulum] → L-Carnitine [endoplasmic reticulum] + Malonyl-Carnitin [cytosol]
   Evidence: PMID 14598172, 1735445, 18406340, 1988962, 2351134, 2355017, 6361812, 7892212, 8132483 Closed in the default model.

27. Utilized transport (r2511)
   L-Carnitine [endoplasmic reticulum] + linoleate [cytosol] ⇌ L-Carnitine [cytosol] + linoleate [endoplasmic reticulum]
   Evidence: PMID 17466261

28. Utilized transport (r2512)
   L-Carnitine [cytosol] + gamma-linolenate [endoplasmic reticulum] → L-Carnitine [endoplasmic reticulum] + gamma-linolenate [cytosol]
   Evidence: PMID 17466261

29. Utilized transport (r2514)
   L-Carnitine [endoplasmic reticulum] + Hexadecenoate (n-C16:1) [cytosol] ⇌ L-Carnitine [cytosol] + Hexadecenoate (n-C16:1) [endoplasmic reticulum]
   Evidence: PMID 17466261

30. Utilized transport (r2513)
   L-Carnitine [cytosol] + alpha-linolenate [endoplasmic reticulum] → L-Carnitine [endoplasmic reticulum] + alpha-linolenate [cytosol]
   Evidence: PMID 17466261

31. Utilized transport (r2515)
   L-Carnitine [cytosol] + Dihomo-gamma-linolenate [endoplasmic reticulum] → L-Carnitine [endoplasmic reticulum] + dihomo-gamma-linolenic acid (n-6) [cytosol]
   Evidence: PMID 17466261

32. Transport of octadecenoyl coA into the enterocytes (OCDEAFABP1tc)
   2 octadecenoate (n-C18:1) [cytosol] ⇌ 2 octadecenoate (n-C18:1) [endoplasmic reticulum]
   Genes: FABP1
   Evidence: PMID 9555061, 9054409, 9082452, 20522896, 19280719
   Note: crystal structure of LFAB revealed 2 binding sites (in contrast to IFAB which has 1:1 stoichiometry) for oleate (PMID: 9054409). LFAB is expressed in liver, kidney, intestine, pancreas, stomach and lung (PMCID: PMC2670638). Once the long chain fatty acids enter the enterocytes, bind to the FABP reversibly, for transport into the E.R. to reconstitute triacylglycerols (PMID: 20522896, PMID: 19280719).

33. palmitate ER export (HDCAter)
   Hexadecanoate (n-C16:0) [endoplasmic reticulum] → Hexadecanoate (n-C16:0) [cytosol]

34. Asn-X-Ser/Thr transport (from ER to lysosome) (Asn_X_Ser_Thrtr)
   protein-linked asparagine residue (N-glycosylation site) [endoplasmic reticulum] ⇌ protein-linked asparagine residue (N-glycosylation site) [lysosome]
   Evidence: PMID 10823827, 12845534

35. ADP/ATP transporter, endoplasmic reticulum (ATP1ter), EC 2.7.4.6
   ATP [cytosol] + ADP [endoplasmic reticulum] ⇌ ADP [cytosol] + ATP [endoplasmic reticulum]

36. AMP/ATP transporter, endoplasmic reticulum (ATP2ter)
   ATP [cytosol] + AMP [endoplasmic reticulum] ⇌ AMP [cytosol] + ATP [endoplasmic reticulum]

37. glucuronidated compound transport (BILDGLCURtr)
   bis(beta-glucosyluronate)bilirubin [cytosol] ⇌ bis(beta-glucosyluronate)bilirubin [endoplasmic reticulum]
   Note: unknown mechanism, however glucuronidated metabolites need to get out of the cell NJ

38. glucuronidated compound transport (BILGLCURtr)
   mono(glucosyluronic acid)bilirubin(2-) [cytosol] ⇌ mono(glucosyluronic acid)bilirubin(2-) [endoplasmic reticulum]
   Note: unknown mechanism, however glucuronidated metabolites need to get out of the cell NJ

39. lipid, flip-flop intracellular transport (BILIRUBtr)
   bilirubin(2-) [cytosol] ⇌ bilirubin(2-) [endoplasmic reticulum]
   Evidence: PMID 12840657
   Note: cholesterol precursor, transport by "diffusion" -> actually beleived to be flip-flop mechanism (PMID: 12840657). NJ

40. Resistance-Nodulation-Cell Division (RND) TCDB:2.A.65.1.1 (r0960)
   Sodium [cytosol] + bilirubin(2-) [cytosol] ⇌ bilirubin(2-) [endoplasmic reticulum] + Sodium [endoplasmic reticulum]
   Evidence: PMID 11023036, 1554704, 18021224, 4553030, 8725559

41. Benzene transporter, endoplasmic reticulum (BZtr)
   benzoate [cytosol] ⇌ benzoate [endoplasmic reticulum]

42. carbamoyl phosphate transport, endoplasmic reticulum (CBPter)
   phosphate [cytosol] + Diphosphate [cytosol] + Carbamoyl phosphate [cytosol] ⇌ Carbamoyl phosphate [endoplasmic reticulum] + phosphate [endoplasmic reticulum] + Diphosphate [endoplasmic reticulum]
   Evidence: PMID 12192101, 8384451

43. ceramide transport protein (CERT1rt)
   N-acylsphingosine [cytosol] ⇌ N-acylsphingosine [endoplasmic reticulum]
   Genes: CERT1
   Evidence: PMID 12803919, 14685229, 15596449, 15907394
   Note: non-vesicular intracellular transport of ceramide

44. ceramide transport protein (CERT2rt)
   D-glucosyl-N-acylsphingosine [cytosol] ⇌ D-glucosyl-N-acylsphingosine [endoplasmic reticulum]
   Genes: CERT1
   Evidence: PMID 12803919, 14685229, 15596449, 15907394
   Note: non-vesicular intracellular transport of glucocerebroside

45. choline intracellular transport (CHOLtr)
   Choline [endoplasmic reticulum] ⇌ Choline [cytosol]
   Note: unknown mechanism NJ

46. CO2 endoplasmic reticular transport via diffusion (CO2ter)
   CO2 [cytosol] ⇌ CO2 [endoplasmic reticulum]

47. COA transporter, endoplasmic reticulum (COAtr)
   CoA [cytosol] ⇌ CoA [endoplasmic reticulum]

48. cortisol intracellular transport (CRTSLtr)
   cortisol [cytosol] ⇌ cortisol [endoplasmic reticulum]
   Note: unknown mechanism NJ

49. corticosterone intracellular transport (CRTSTRNtr)
   corticosterone [cytosol] ⇌ corticosterone [endoplasmic reticulum]
   Note: unknown mechanism NJ

50. diacylglycerol ER export (DAG_HSter)
   diglyceride [endoplasmic reticulum] → diglyceride [cytosol]

51. Dehydroepiandrosterone transport (DHEAtr), EC 2.8.2.2
   3beta-hydroxyandrost-5-en-17-one [endoplasmic reticulum] ⇌ 3beta-hydroxyandrost-5-en-17-one [cytosol]
   Evidence: PMID 11535246, 1588921

52. xenobiotic transport (EBASTINEOHtr)
   hydroxylated ebastine [endoplasmic reticulum] ⇌ hydroxylated ebastine [cytosol]
   Note: unknown mechanism, related cyp P450 metabolism reactions NJ

53. xenobiotic transport (EBASTINEtr)
   Ebastine c [endoplasmic reticulum] ⇌ Ebastine c [cytosol]
   Note: unknown mechanism, related cyp P450 metabolism reactions NJ

54. glucuronidated compound transport (ESTRADIOLGLCtr)
   17beta-estradiol 3-glucosiduronic acid [cytosol] ⇌ 17beta-estradiol 3-glucosiduronic acid [endoplasmic reticulum]
   Note: unknown mechanism, however glucuronidated metabolites need to get out of the cell NJ

55. estradiol intracellular transport (ESTRADIOLtr)
   Estradiol c [endoplasmic reticulum] ⇌ Estradiol c [cytosol]
   Evidence: PMID 12770731
   Note: specific mechanism not known, proton dependence for trans-mit transport has been suggested, however directionality and stoichiometry has not yet been elucidated. see PMID: 12770731 and others NJ

56. glucuronidated compound transport (ESTRIOLGLCtr)
   16-Glucuronide-estriol [cytosol] ⇌ 16-Glucuronide-estriol [endoplasmic reticulum]
   Note: unknown mechanism, however glucuronidated metabolites need to get out of the cell NJ

57. estriol intracellular transport (ESTRIOLtr)
   Estriol c [endoplasmic reticulum] ⇌ Estriol c [cytosol]
   Evidence: PMID 12770731
   Note: specific mechanism not known, proton dependence for trans-mit transport has been suggested, however directionality and stoichiometry has not yet been elucidated. see PMID: 12770731 and others NJ

58. glucuronidated compound transport (ESTRONEGLCtr)
   estrone 3-glucosiduronic acid [cytosol] ⇌ estrone 3-glucosiduronic acid [endoplasmic reticulum]
   Note: unknown mechanism, however glucuronidated metabolites need to get out of the cell NJ

59. estrone intracellular transport (ESTRONEtr)
   Estrone cytosol [endoplasmic reticulum] ⇌ Estrone cytosol [cytosol]
   Evidence: PMID 12770731
   Note: specific mechanism not known, proton dependence for trans-mit transport has been suggested, however directionality and stoichiometry has not yet been elucidated. see PMID: 12770731 and others NJ

60. FADH2 transporter, endoplasmic reticulum (FADH2tru)
   FADH2 [cytosol] → FADH2 [endoplasmic reticulum]
   Note: diffusion - but unidirectional uptake into ER (to avoid loops w/ NAD/NADP) NJ

61. FAD transporter, endoplasmic reticulum (FADtru)
   FAD [endoplasmic reticulum] → FAD [cytosol]
   Note: diffusion - but unidirectional output from ER (to avoid loops w/ NAD/NADP) NJ

62. FOR transporter, endoplasmic reticulum (FORtr)
   Formate [cytosol] ⇌ Formate [endoplasmic reticulum]

63. glucose 6-phosphate endoplasmic reticular transport via diffusion (G6Pter)
   D-Glucose 6-phosphate [cytosol] ⇌ D-Glucose 6-phosphate [endoplasmic reticulum]
   Genes: SLC37A4
   Evidence: PMID 11032333, 11140953, 11879177, 9428641

64. glucosaminyl-acylphosphatidylinositol ER flippase (GACPAILter)
   glucosaminyl-acylphosphatidylinositol [cytosol] → glucosaminyl-acylphosphatidylinositol [endoplasmic reticulum]
   Evidence: PMID 14517336

65. D-glucurono-6,3-lactone transport, endoplasmic reticulum (GLACter)
   D-glucurono-6,3-lactone [cytosol] ⇌ D-glucurono-6,3-lactone [endoplasmic reticulum]
   Evidence: PMID 3779687

66. glucose transport, endoplasmic reticulum (GLCter)
   D-glucose [cytosol] ⇌ D-glucose [endoplasmic reticulum]
   Evidence: PMID 11879177

67. glucuronate endoplasmic reticular transport (GLCURter)
   D-glucuronate [cytosol] → D-glucuronate [endoplasmic reticulum]

68. intracellular transport (GLUtr)
   L-glutamate(1-) [cytosol] ⇌ L-glutamate(1-) [endoplasmic reticulum]
   Note: unknown mechanism, needed to transport glu-L out of ER in conversion of leuktrC4-> leuktrD4 NJ

69. glutathione transport via diffusion (GTHRDtr)
   Reduced glutathione [cytosol] ⇌ Reduced glutathione [endoplasmic reticulum]
   Note: unknown mechanism - NJ

70. gulonolactone endoplasmic reticular transport (GULLACter)
   L-gulono-1,4-lactone [cytosol] → L-gulono-1,4-lactone [endoplasmic reticulum]
   Evidence: PMID 11458272

71. L-gulonate endoplasmic reticular export (GULNter)
   L-gulonate [endoplasmic reticulum] → L-gulonate [cytosol]

72. H2O endoplasmic reticulum transport (H2Oter)
   H2O [cytosol] ⇌ H2O [endoplasmic reticulum]

73. hydroxylated estrogen derivative transport (HESTRATRIOLtr)
   4,17 dihydroxy estradiol [cytosol] ⇌ 4,17 dihydroxy estradiol [endoplasmic reticulum]
   Note: unknown mechanism, hydroxylated (inactivated) estrogen derivative needs to be transported out of the cell NJ

74. H transporter, endoplasmic reticulum (Htr)
   H+ [cytosol] ⇌ H+ [endoplasmic reticulum]

75. Isopentenyl diphosphate transport (ER) (IPDPtr), EC 5.3.3.2
   Isopentenyl diphosphate [endoplasmic reticulum] ⇌ Isopentenyl diphosphate [cytosol]
   Evidence: PMID 11111079

76. leukotriene intracellular transport (LEUKTRA4tr)
   leukotriene A4(1-) [cytosol] ⇌ leukotriene A4(1-) [endoplasmic reticulum]
   Note: unknown mechanism, presumed diffusion NJ

77. leukotriene intracellular transport (LEUKTRB4tr)
   leukotriene B4(1-) [cytosol] ⇌ leukotriene B4(1-) [endoplasmic reticulum]
   Note: unknown mechanism, presumed diffusion NJ

78. leukotriene intracellular transport (LEUKTRD4tr)
   Leukotriene D4 [cytosol] ⇌ Leukotriene D4 [endoplasmic reticulum]
   Note: unknown mechanism, presumed diffusion NJ

79. mannose efflux from endoplasmic reticulum (MANter)
   D-Mannose [endoplasmic reticulum] → D-Mannose [cytosol]

80. Methanol transporter, endoplasmic reticulum (MEOHtr)
   methanol [cytosol] ⇌ methanol [endoplasmic reticulum]

81. NADH transporter, endoplasmic reticulum (NADHtru)
   NADH [cytosol] → NADH [endoplasmic reticulum]
   Note: diffusion - but unidirectional uptake into ER (to avoid loops w/ NAD/NADP) NJ

82. NADPH transporter, endoplasmic reticulum (NADPHtru)
   NADPH [cytosol] → NADPH [endoplasmic reticulum]
   Note: diffusion - but unidirectional uptake into ER (to avoid loops w/ NAD/NADP) NJ

83. NADP transporter, endoplasmic reticulum (NADPtru)
   NADP+ [endoplasmic reticulum] → NADP+ [cytosol]
   Note: diffusion - but unidirectional output from ER (to avoid loops w/ NAD/NADP) NJ

84. NAD transporter, endoplasmic reticulum (NADtru)
   NAD+ [endoplasmic reticulum] → NAD+ [cytosol]
   Note: diffusion - but unidirectional output from ER (to avoid loops w/ NAD/NADP) NJ

85. O2  transport, endoplasmic reticulum (O2ter)
   O2 [cytosol] ⇌ O2 [endoplasmic reticulum]

86. phosphatidate scramblase (PA_HSter)
   phosphatidate(2-) [cytosol] ⇌ phosphatidate(2-) [endoplasmic reticulum]
   Evidence: PMID 10856717

87. phosphatidylcholine scramblase (PCHOL_HSter)
   Phosphatidylcholine [cytosol] ⇌ Phosphatidylcholine [endoplasmic reticulum]
   Evidence: PMID 10856717

88. phosphatidylethanolamine scramblase (PE_HSter)
   phosphatidylethanolamine [cytosol] ⇌ phosphatidylethanolamine [endoplasmic reticulum]
   Evidence: PMID 10856717, 15311932

89. transport of lysophosphatidylethanolamine into the enterocytes (PEHSFABPe)
   2 phosphatidylethanolamine [cytosol] ⇌ 2 phosphatidylethanolamine [endoplasmic reticulum]
   Genes: FABP1
   Evidence: PMID 9555061, 9054409, 9082452, 20522896, 19280719
   Note: crystal structure of LFAB revealed 2 binding sites (in contrast to IFAB which has 1:1 stoichiometry) for oleate (PMID: 9054409). LFAB is expressed in liver, kidney, intestine, pancreas, stomach and lung (PMCID: PMC2670638). Once the long chain fatty acids enter the enterocytes, bind to the FABP reversibly, for transport into the E.R. to reconstitute triacylglycerols (PMID: 20522896, PMID: 19280719).

90. phosphate transport, endoplasmic reticulum (PIter)
   phosphate [endoplasmic reticulum] ⇌ phosphate [cytosol]
   Genes: SLC37A4
   Evidence: PMID 11879177

91. Diphosphate transporter, endoplasmic reticulum (PPItr)
   Diphosphate [cytosol] ⇌ Diphosphate [endoplasmic reticulum]

92. pregnenolone intracellular transport (PRGNLONEtr)
   pregnenolone [cytosol] ⇌ pregnenolone [endoplasmic reticulum]
   Note: unknown mechanism NJ

93. Prostaglandin I2 transport (ER) (PROSTGI2tr)
   prostaglandin I2(1-) [cytosol] ⇌ prostaglandin I2(1-) [endoplasmic reticulum]
   Evidence: PMID 12827517, 12883891, 9187257

94. phosphatidylserine scramblase (PS_HSter)
   phosphatidylserine [cytosol] ⇌ phosphatidylserine [endoplasmic reticulum]
   Evidence: PMID 10856717

95. retinoyl glucuronide efflux (13-cis) from ER (RETNGLCt2r)
   13-cis-retinoyl glucuronide [endoplasmic reticulum] → 13-cis-retinoyl glucuronide [cytosol]
   Evidence: PMID 14704335, 2324641

96. retinoyl glucuronide efflux (13-cis) (RETNGLCt2)
   13-cis-retinoyl glucuronide [cytosol] → 13-cis-retinoyl glucuronide [extracellular space]
   Evidence: PMID 14704335, 2324641

97. retinoyl glucuronide efflux from ER (RETNGLCtr)
   retinoyl glucuronide [endoplasmic reticulum] → retinoyl glucuronide [cytosol]
   Evidence: PMID 14704335, 2324641

98. retinoic acid transport in ER (RETNtr)
   all-trans-retinoate [cytosol] → all-trans-retinoate [endoplasmic reticulum]
   Evidence: PMID 14704335

99. retinoic acid transport in ER (13-cis) (RETNtr2)
   13-cis-retinoate [cytosol] → 13-cis-retinoate [endoplasmic reticulum]
   Evidence: PMID 14704335

100. sph1p intracellular transport (SPH1Ptr)
   (2S,3R)-2-azaniumyl-3-hydroxyoctadecyl phosphate [cytosol] ⇌ (2S,3R)-2-azaniumyl-3-hydroxyoctadecyl phosphate [endoplasmic reticulum]
   Evidence: PMID 15052333, 15585321
   Note: unknown mechanism for transport, may be vesicular/caveolar/other ... intracellular transport and extracellular export mechanisms must exist - see for example: PMID: 15585321 NJ

101. sphinganine intracellular transport (SPHGNtr)
   sphinganine(1+) [endoplasmic reticulum] ⇌ sphinganine(1+) [cytosol]
   Note: unknown mechanism - reflects interaction between different stages of endosomes and cytoplasm NJ

102. sphingosine intracellular transport (SPHINGStr)
   sphingosine(1+) [cytosol] ⇌ sphingosine(1+) [endoplasmic reticulum]
   Note: unknown mechanism, however sphingosine manages to get in different compartments of cells. NOT presumed to be flip-flop. NJ

103. sphingosine-1-phosphate transport (SPHS1Ptr)
   sphingosine 1-phosphate(1-) [cytosol] ⇌ sphingosine 1-phosphate(1-) [endoplasmic reticulum]
   Evidence: PMID 15052333, 15585321, 10751414
   Note: unknown mechanism, however sphs1p is known to have intracellular and extracellular activity and signal transduction functions (PMID: 10751414 or PMID: 15585321). NJ

104. trimethyl-L-lysine transport (ER to cytosol) (TMLYSter)
   N6,N6,N6-Trimethyl-L-lysine [endoplasmic reticulum] → N6,N6,N6-Trimethyl-L-lysine [cytosol]

105. glucuronidated compound transport (TSTSTERONEGLCtr)
   testosterone 3-glucosiduronic acid [cytosol] ⇌ testosterone 3-glucosiduronic acid [endoplasmic reticulum]
   Note: unknown mechanism, however glucuronidated metabolites need to get out of the cell NJ

106. testosterone intracellular transport (TSTSTERONEtr)
   testosterone [endoplasmic reticulum] ⇌ testosterone [cytosol]
   Evidence: PMID 12770731
   Note: specific mechanism not known, proton dependence for trans-mit transport has been suggested, however directionality and stoichiometry has not yet been elucidated. see PMID: 12770731 and others NJ

107. thromboxane A2 intracellular transport (TXA2tr)
   thromboxane A2(1-) [cytosol] ⇌ thromboxane A2(1-) [endoplasmic reticulum]
   Note: unknown mechanism for transport - known to be secreted from cells - unknown mechanism or pathway, TXA2tr -> TXA2te to get to EC space NJ

108. lipid, flip-flop intracellular transport (XOL7AH2tr)
   5beta-cholestane-3alpha,7alpha-diol [cytosol] ⇌ 5beta-cholestane-3alpha,7alpha-diol [endoplasmic reticulum]
   Evidence: PMID 12840657
   Note: cholesterol precursor, transport by "diffusion" -> actually beleived to be flip-flop mechanism (PMID: 12840657). NJ

109. lipid, flip-flop intracellular transport (XOLDIOLONEt)
   7alpha,12alpha-Dihydroxycholest-4-en-3-one [cytosol] ⇌ 7alpha,12alpha-Dihydroxycholest-4-en-3-one [endoplasmic reticulum]
   Evidence: PMID 12840657
   Note: cholesterol precursor, transport by "diffusion" -> actually beleived to be flip-flop mechanism (PMID: 12840657). NJ

110. lipid, flip-flop intracellular transport (XOLDIOLONEtm)
   7alpha,12alpha-Dihydroxycholest-4-en-3-one [mitochondrion] ⇌ 7alpha,12alpha-Dihydroxycholest-4-en-3-one [endoplasmic reticulum]
   Evidence: PMID 12840657
   Note: cholesterol precursor, transport by "diffusion" -> actually beleived to be flip-flop mechanism (PMID: 12840657). NJ

111. 24 trihydroxy cholesterol transport (XOLTRI24tc)
   (24S)-7alpha,24-dihydroxycholesterol [endoplasmic reticulum] ⇌ (24S)-7alpha,24-dihydroxycholesterol [cytosol]
   Note: unknown mechanism NJ

112. 25 trihydroxy cholesterol transport (XOLTRI25tc)
   7alpha,25-dihydroxycholesterol [endoplasmic reticulum] ⇌ 7alpha,25-dihydroxycholesterol [cytosol]
   Note: unknown mechanism NJ

113. 27 trihydroxy cholesterol transport (XOLTRI27tc)
   7alpha,26-dihydroxycholesterol [endoplasmic reticulum] ⇌ 7alpha,26-dihydroxycholesterol [cytosol]
   Note: unknown mechanism NJ

114. lipid, flip-flop intracellular transport (XOLTRIOLtr)
   5beta-cholestane-3alpha,7alpha,12alpha-triol [cytosol] ⇌ 5beta-cholestane-3alpha,7alpha,12alpha-triol [endoplasmic reticulum]
   Evidence: PMID 12840657
   Note: cholesterol precursor, transport by "diffusion" -> actually beleived to be flip-flop mechanism (PMID: 12840657). NJ

115. Transport reaction (r0826)
   myo-inositol [cytosol] → myo-inositol [endoplasmic reticulum]
   Genes: FASN
   Evidence: PMID 10785372, 1313850, 1992775, 3085711, 7822436, 8240303

116. Free diffusion (r0840)
   alpha-D-Ribose 5-phosphate [cytosol] ⇌ alpha-D-Ribose 5-phosphate [endoplasmic reticulum]
   Genes: (CYP51A1) or (CYP51A1P2)
   Evidence: PMID 7419607

117. Free diffusion (r0841)
   D-ribulose 5-phosphate(2-) [cytosol] ⇌ D-ribulose 5-phosphate(2-) [endoplasmic reticulum]
   Genes: GFUS
   Evidence: PMID 16756494

118. Postulated transport reaction (r0842)
   UDPglucose [cytosol] ⇌ UDPglucose [endoplasmic reticulum]
   Genes: DHCR24
   Evidence: PMID 7050120

119. UDP-Glc endoplasmic reticulum transport via CMP antiport (UDPGLCter)
   UDPglucose [cytosol] + UMP [endoplasmic reticulum] ⇌ UMP [cytosol] + UDPglucose [endoplasmic reticulum]
   Evidence: PMID 10369669

120. UDPGlcA endoplasmic reticulum transport via UMP antiport (UDPGLCAter)
   UMP [cytosol] + UDP-D-glucuronate [endoplasmic reticulum] ⇌ UDP-D-glucuronate [cytosol] + UMP [endoplasmic reticulum]
   Genes: SLC35D1
   Evidence: PMID 11322953

121. Utilized transport (r2519)
   UDP-D-glucuronate [cytosol] ⇌ UDP-D-glucuronate [endoplasmic reticulum]
   Evidence: PMID 16611737, 18307097

122. UDP-Xyl endoplasmic reticular transport via CMP antiport (UDPXYLter)
   UMP [endoplasmic reticulum] + UDP-alpha-D-xylose(2-) [cytosol] ⇌ UMP [cytosol] + UDP-alpha-D-xylose(2-) [endoplasmic reticulum]

123. UDP-GalNAc endoplasmic reticulum transport via CMP antiport (UGALNACter)
   UMP [endoplasmic reticulum] + UDP-N-acetyl-D-galactosamine(2-) [cytosol] ⇌ UMP [cytosol] + UDP-N-acetyl-D-galactosamine(2-) [endoplasmic reticulum]
   Genes: SLC35D1
   Evidence: PMID 11322953

124. UMP transport (ER) (UMPtr), EC 2.7.4.14
   UMP [cytosol] ⇌ UMP [endoplasmic reticulum]
   Evidence: PMID 10462544, 11912132

125. Drug/Metabolite Transporter (DMT) TCDB:2.A.7.12.7 (r0845)
   UDP-N-acetyl-alpha-D-glucosamine(2-) [cytosol] + UMP [endoplasmic reticulum] → UMP [cytosol] + UDP-N-acetyl-alpha-D-glucosamine(2-) [endoplasmic reticulum]
   Evidence: PMID 12759756, 17466261, 9759482
   Note: UGLCNACtg but different compartment

126. Postulated transport reaction (r0886)
   CMP [cytosol] ⇌ CMP [endoplasmic reticulum]
   Genes: (MTHFR) or (HG4234-HT4504.1)
   Evidence: PMID 7325681

127. Postulated transport reaction (r0908)
   N-acetyl-D-glucosamine [cytosol] ⇌ N-acetyl-D-glucosamine [endoplasmic reticulum]
   Evidence: PMID 3988731, 6706970, 7050120

128. Transport reaction (r0909)
   N-acetyl-D-glucosamine [lysosome] ⇌ N-acetyl-D-glucosamine [endoplasmic reticulum]
   Evidence: PMID 3988731, 6706970, 7050120

129. Transport reaction (r0931)
   arachidonate [lysosome] → arachidonate [endoplasmic reticulum]
   Evidence: PMID 11023036, 12739169, 12856180, 12883891, 1554704, 18021224, 4553030, 793184, 8725559, 8781017

130. Transport reaction (r0936)
   Hexadecanoate (n-C16:0) [lysosome] → Hexadecanoate (n-C16:0) [endoplasmic reticulum]
   Evidence: PMID 11023036, 12739169, 12856180, 12883891, 1554704, 18021224, 4553030, 793184, 8725559, 8781017

131. Postulated transport reaction (r0968)
   N-acetyl-D-mannosamine [endoplasmic reticulum] → N-acetyl-D-mannosamine [extracellular space]
   Evidence: PMID 14739191, 14977409, 14998787, 16109384, 16171773, 16750224

132. Active transport (r0970)
   Cholate [cytosol] ⇌ Cholate [endoplasmic reticulum]
   Evidence: PMID 15975683

133. solute carrier family 27 (fatty acid transporter), member 5  TCDB:4.C.1.1.5 TCDB:4.C.1.1.8 (r0983)
   stearidonic acid C18:4, n-3 [lysosome] → stearidonic acid C18:4, n-3 [endoplasmic reticulum]
   Evidence: PMID 11023036, 12739169, 12856180, 12883891, 1554704, 18021224, 4553030, 793184, 8725559, 8781017

134. Postulated transport reaction (r0989)
   choloyl-CoA(4-) [endoplasmic reticulum] ⇌ choloyl-CoA(4-) [cytosol]
   Evidence: PMID 10884298, 6469982

135. Facilitated diffusion (r0994)
   chenodeoxycholate [cytosol] ⇌ chenodeoxycholate [endoplasmic reticulum]
   Evidence: PMID 15975683

136. Postulated transport reaction (r1010)
   N-[(R)-pantothenoyl]-L-cysteinate [cytosol] ⇌ N-[(R)-pantothenoyl]-L-cysteinate [mitochondrion]
   Evidence: PMID 14598172, 1735445, 18406340, 1988962, 2351134, 2355017, 6361812, 7892212, 8132483

137. Transport reaction (r1011)
   3alpha,7alpha-Dihydroxy-5beta-cholestanate [cytosol] → 3alpha,7alpha-Dihydroxy-5beta-cholestanate [endoplasmic reticulum]
   Evidence: PMID 12543708

138. Transport reaction (r1013)
   3alpha,7alpha,12alpha-Trihydroxy-5beta-cholestanoate [cytosol] → 3alpha,7alpha,12alpha-Trihydroxy-5beta-cholestanoate [endoplasmic reticulum]
   Evidence: PMID 12543708

139. Transport reaction (r1018)
   chenodeoxycholoyl coenzyme a [endoplasmic reticulum] ⇌ chenodeoxycholoyl coenzyme a [cytosol]
   Evidence: PMID 10884298, 6469982

140. Vesicular transport (r1051)
   cholesterol [lysosome] ⇌ cholesterol [endoplasmic reticulum]
   Evidence: PMID 10772724, 12856181

141. transport of cholesterol into the cytosol (CHSTEROLtrc)
   cholesterol [endoplasmic reticulum] ⇌ cholesterol [cytosol]
   Evidence: PMID 11229876
   Note: newly synthesized cholesterol may either be incorporated into membrane or transported out of enterocytes.

142. Transport reaction (r1127)
   ApoB100 [cytosol] → ApoB100 [endoplasmic reticulum]
   Evidence: PMID 12006608 Closed in the default model.

143. Transport reaction (r1128)
   ApoE [cytosol] → ApoE [endoplasmic reticulum]
   Evidence: PMID 12006608 Closed in the default model.

144. Transport reaction (r1129)
   ApoA1 [cytosol] → ApoA1 [endoplasmic reticulum]
   Evidence: PMID 12006608 Closed in the default model.

145. Transport reaction (r1131)
   ApoC1 [cytosol] → ApoC1 [endoplasmic reticulum]
   Evidence: PMID 12006608 Closed in the default model.

146. Transport reaction (r1132)
   ApoC2 [cytosol] → ApoC2 [endoplasmic reticulum]
   Evidence: PMID 12006608 Closed in the default model.

147. Transport reaction (r1133)
   ApoC3 [cytosol] → ApoC3 [endoplasmic reticulum]
   Evidence: PMID 12006608 Closed in the default model.

148. Vesicular transport (r1159), EC 2.7.1.48
   CDPcholine [cytosol] ⇌ CDPcholine [endoplasmic reticulum]
   Evidence: PMID 11306702, 11494055, 64250, 9923963

149. Vesicular transport (r1303)
   Hexadecenoate (n-C16:1) [lysosome] → Hexadecenoate (n-C16:1) [endoplasmic reticulum]
   Evidence: PMID 11023036, 12739169, 12856180, 12883891, 1554704, 18021224, 4553030, 793184, 8725559, 8781017

150. Transport reaction (r1318)
   linoleic coenzyme A [cytosol] ⇌ linoleic coenzyme A [endoplasmic reticulum]
   Evidence: PMID 17466261

151. Major Facilitator(MFS) TCDB:2.A.1.4.5 (r2473)
   phosphate [endoplasmic reticulum] + D-Glucose 6-phosphate [cytosol] → phosphate [cytosol] + D-Glucose 6-phosphate [endoplasmic reticulum]
   Evidence: PMID 12811562

152. ATP-binding Cassette (ABC) TCDB:3.A.1.208.8 (r2505)
   H2O [cytosol] + ATP [cytosol] + 2-[(4R)-4-[(1S,2S,5R,7R,10R,11S,14R,15R)-2,15-dimethyl-5-(sulfonatooxy)tetracyclo[8.7.0.0^{2,7}.0^{11,15}]heptadecan-14-yl]pentanamido]ethane-1-sulfonate [cytosol] → ADP [cytosol] + H+ [cytosol] + phosphate [cytosol] + 2-[(4R)-4-[(1S,2S,5R,7R,10R,11S,14R,15R)-2,15-dimethyl-5-(sulfonatooxy)tetracyclo[8.7.0.0^{2,7}.0^{11,15}]heptadecan-14-yl]pentanamido]ethane-1-sulfonate [extracellular space]
   Evidence: PMID 17404808

153. Utilized transport (r2506)
   phosphate [cytosol] + Sodium [cytosol] ⇌ phosphate [endoplasmic reticulum] + Sodium [endoplasmic reticulum]
   Evidence: PMID 17466261

154. Utilized transport (r2521)
   Diphosphate [cytosol] + phosphate [endoplasmic reticulum] ⇌ phosphate [cytosol] + Diphosphate [endoplasmic reticulum]
   Evidence: PMID 8691743

155. Utilized transport (r2537)
   gamma-linolenoyl-CoA(4-) [cytosol] ⇌ gamma-linolenoyl-CoA(4-) [endoplasmic reticulum]
   Evidence: PMID 10049700, 10574970, 11389679, 11557028, 11564694, 12824232, 12930836, 14574404, 16288981, 911815

156. Utilized transport (r2538)
   dihomo-gamma-linolenyl coenzyme A [cytosol] ⇌ dihomo-gamma-linolenyl coenzyme A [endoplasmic reticulum]
   Evidence: PMID 10049700, 10574970, 11389679, 11557028, 11564694, 12824232, 12930836, 14574404, 16288981, 911815

157. transport of 5-HPETE into the enterocytes (HPETFABP1tc)
   2 5(S)-HPETE(1-) [cytosol] ⇌ 2 5(S)-HPETE(1-) [endoplasmic reticulum]
   Genes: FABP1
   Evidence: PMID 9555061, 9054409, 9082452, 20522896, 19280719
   Note: crystal structure of LFAB revealed 2 binding sites (in contrast to IFAB which has 1:1 stoichiometry) for oleate (PMID: 9054409). LFAB is expressed in liver, kidney, intestine, pancreas, stomach and lung (PMCID: PMC2670638). Once the long chain fatty acids enter the enterocytes, bind to the FABP reversibly, for transport into the E.R. to reconstitute triacylglycerols (PMID: 20522896, PMID: 19280719).

158. transport of palmitoyl coA into the enterocytes (PMTCOAFABP1tc)
   2 Palmitoyl-CoA (n-C16:0CoA) [cytosol] ⇌ 2 Palmitoyl-CoA (n-C16:0CoA) [endoplasmic reticulum]
   Genes: FABP1
   Evidence: PMID 9555061, 9054409, 9082452, 20522896, 19280719
   Note: crystal structure of LFAB revealed 2 binding sites (in contrast to IFAB which has 1:1 stoichiometry) for oleate (PMID: 9054409). LFAB is expressed in liver, kidney, intestine, pancreas, stomach and lung (PMCID: PMC2670638). Once the long chain fatty acids enter the enterocytes, bind to the FABP reversibly, for transport into the E.R. to reconstitute triacylglycerols (PMID: 20522896, PMID: 19280719).

159. transport of Farnesyl diphosphate into the endoplasmic reticulum (FRDPtcr)
   Farnesyl diphosphate [cytosol] ⇌ Farnesyl diphosphate [endoplasmic reticulum]
   Note: required for cholesterol synthesis in E.R.

160. lipid, flip-flop intracellular transport (XOL7AONEtr)
   7alpha-hydroxycholest-4-en-3-one [cytosol] ⇌ 7alpha-hydroxycholest-4-en-3-one [endoplasmic reticulum]
   Evidence: PMID 12840657
   Note: cholesterol precursor, transport by "diffusion" -> actually beleived to be flip-flop mechanism (PMID: 12840657). NJ

161. Active transport (r1024)
   H2O [endoplasmic reticulum] + ATP [endoplasmic reticulum] + 7alpha-hydroxycholest-4-en-3-one [endoplasmic reticulum] → 7alpha-hydroxycholest-4-en-3-one [cytosol] + ADP [endoplasmic reticulum] + H+ [endoplasmic reticulum] + phosphate [endoplasmic reticulum]
   Evidence: PMID 12543708